Biotin metabolism in Klebsiella pneumoniae subsp pneumoniae KPNIH6
Subsystem of AGORA2 Klebsiella pneumoniae subsp pneumoniae KPNIH6, a genome-scale metabolic model of Klebsiella pneumoniae subsp pneumoniae KPNIH6, version 2.01. It holds 19 reactions and 17 genes.
Reactions are grouped by the subsystem they have in other AGORA2 strains.

1. 8-amino-7-oxononanoate synthase, EC 2.3.1.47
   L-alanine + proton + Pimeloyl-CoA <-> 8-Amino-7-oxononanoate + Carbon dioxide + Coenzyme A  (cytoplasm)
   MetaNetX MNXR733

2. adenosylmethionine-8-amino-7-oxononanoate transaminase, EC 2.6.1.62
   8-Amino-7-oxononanoate + S-Adenosyl-L-methionine <-> S-Adenosyl-4-methylthio-2-oxobutanoate + 7,8-Diaminononanoate  (cytoplasm)
   Genes: 1087445.3.3203.peg or 1087445.3.5299.peg
   MetaNetX MNXR700

3. dethiobiotin synthase, EC 6.3.3.3
   ATP + Carbon dioxide + 7,8-Diaminononanoate -> ADP + Dethiobiotin + 3 proton + hydrogenphosphate  (cytoplasm)
   Genes: 1087445.3.1394.peg or 1087445.3.3199.peg
   MetaNetX MNXR1455

4. Biotin synthase, EC 2.8.1.6
   S-Adenosyl-L-methionine + Dethiobiotin + Sulfur -> Biotin + 5-Deoxyadenosine + proton + L-methionine  (cytoplasm)
   Genes: 1087445.3.3202.peg
   MetaNetX MNXR81823

5. Biotin-amide amidohydrolase
   Biotin amide + Water <-> Biotin + Ammonium  (cytoplasm)
   Genes: WP_002883011.1 or KPNIH6_RS15560 or KPNIH6_RS10280

6. Biotin sulfoxide reductase, EC 1.-.-.-
   d-biotin d-sulfoxide + proton + Nicotinamide adenine dinucleotide - reduced -> Biotin + Water + Nicotinamide adenine dinucleotide  (cytoplasm)
   Genes: KPNIH6_RS17460 or WP_004151652.1 or KPNIH6_RS02790 or WP_004152428.1
   MetaNetX MNXR26767

7. Biotin sulfoxide reductase, EC 1.-.-.-
   d-biotin d-sulfoxide + proton + Nicotinamide adenine dinucleotide phosphate - reduced -> Biotin + Water + Nicotinamide adenine dinucleotide phosphate  (cytoplasm)
   Genes: WP_004151652.1 or KPNIH6_RS17460 or KPNIH6_RS02790 or WP_004152428.1
   MetaNetX MNXR26768

8. biotin-carboxyl-carrier-protein:carbon-dioxide ligase (ADP-forming)
   Holocarboxylase (biotin covalent bound to Lys residue of apoC) + ATP + Bicarbonate -> ADP + Carboxybiotin-carboxyl-carrier protein + proton + hydrogenphosphate  (cytoplasm)
   Genes: (unknown gene and KPNIH6_RS24715 and KPNIH6_RS24710 and KPNIH6_RS00680) or WP_004143002.1

9. Biotinidase (Biotin), EC 3.5.1.12
   Biocytin + Water -> Biotin + L-lysine  (cytoplasm)
   Genes: KPNIH6_RS10280 or WP_002883011.1 or KPNIH6_RS15560
   MetaNetX MNXR96331

10. Malonyl-CoA methyltransferase BioC, EC 2.1.1.197
   S-Adenosyl-L-methionine + Malonyl-CoA -> S-Adenosyl-L-homocysteine + Malonyl-CoA methyl ester  (cytoplasm)

11. Malonyl-CoA condensation catalyzed by FabH
   proton + Malonyl-[acyl-carrier protein] + Malonyl-CoA methyl ester -> 3-ketoglutaryl-ACP methyl ester + Carbon dioxide + Coenzyme A  (cytoplasm)

12. 3-ketoacyl-ACP-reductase (FabG)
   3-ketoglutaryl-ACP methyl ester + proton + Nicotinamide adenine dinucleotide phosphate - reduced -> 3-hydroxyglutaryl-ACP methyl ester + Nicotinamide adenine dinucleotide phosphate  (cytoplasm)

13. 3-hydroxyacyl-ACP-dehydratase (FabZ)
   3-hydroxyglutaryl-ACP methyl ester -> Enoylglutaryl-ACP methyl ester + Water  (cytoplasm)

14. Enoyl-ACP-reductase (FabI)
   Enoylglutaryl-ACP methyl ester + proton + Nicotinamide adenine dinucleotide phosphate - reduced -> Glutaryl-ACP methyl ester + Nicotinamide adenine dinucleotide phosphate  (cytoplasm)

15. Glutaryl-ACP condensation catalyzed by FabB or FabF
   Glutaryl-ACP methyl ester + proton + Malonyl-[acyl-carrier protein] -> 3-ketopimeloyl-ACP methyl ester + acyl carrier protein + Carbon dioxide  (cytoplasm)

16. 3-ketoacyl-ACP-reductase (FabG)
   3-ketopimeloyl-ACP methyl ester + proton + Nicotinamide adenine dinucleotide phosphate - reduced -> 3-hydroxypimeloyl-ACP methyl ester + Nicotinamide adenine dinucleotide phosphate  (cytoplasm)

17. 3-hydroxyacyl-ACP-dehydratase (FabZ)
   3-hydroxypimeloyl-ACP methyl ester -> Enoylpimeloyl-ACP methyl ester + Water  (cytoplasm)

18. Enoyl-ACP-reductase (FabI)
   Enoylpimeloyl-ACP methyl ester + proton + Nicotinamide adenine dinucleotide phosphate - reduced -> Nicotinamide adenine dinucleotide phosphate + Pimeloyl-ACP methyl ester  (cytoplasm)

19. Cleavage of ester from pimeloyl-ACP methyl ester (BioH), EC 3.1.1.85
   Water + Pimeloyl-ACP methyl ester -> proton + methanol + Pimeloyl-ACP  (cytoplasm)
   Genes: 1087445.3.1853_4.peg